EMBL GEMs Muricauda lutaonensis CC HSB 11: Valine, leucine and isoleucine degradation
Organism: Muricauda lutaonensis CC HSB 11
4 reactions and 2 genes.
The model file names no subsystems; reactions are grouped by the subsystem or pathway that their identifiers have in BiGG, VMH, KEGG or MetaCyc, so a group may be only a fragment of its pathway.

1. 3-hydroxyacyl-CoA dehydratase (3-hydroxyisobutyryl-CoA) (mitochondria) (ECOAH12), EC 4.2.1.17
   H2O + 2-Methylprop-2-enoyl-CoA → (S)-3-Hydroxyisobutyryl-CoA  (cytosol)

2. 2 Methylprop 2 enoyl CoA  2 Methylbut 2 enoyl CoA (ECOAH9ir), EC 4.2.1.17
   H2O + Trans-2-Methylbut-2-enoyl-CoA ⇌ (S)-3-Hydroxy-2-methylbutyryl-CoA  (cytosol)

3. 3 hydroxyacyl CoA dehydrogenase  2 Methylacetoacetyl CoA (HACD9), EC 1.1.1.35
   Nicotinamide adenine dinucleotide + (S)-3-Hydroxy-2-methylbutyryl-CoA ⇌ H+ + Nicotinamide adenine dinucleotide - reduced + 2-Methyl-3-acetoacetyl-CoA  (cytosol)
   Genes: WP_045800650.1

4. 2-Methylacetyl-CoA thiolase (MACCOAT), EC 2.3.1.9
   Coenzyme A + 2-Methyl-3-acetoacetyl-CoA → Acetyl-CoA + Propanoyl-CoA  (cytosol)
   Genes: WP_045800651.1

Genes: WP_045800650.1, WP_045800651.1